Path2Models BMID000000142593: Amino sugar and nucleotide sugar metabolism
Organism: Brucella melitensis NI
28 reactions and 28 genes.
The model assigns no subsystems; reactions are grouped by the KEGG pathway of their KEGG reaction, so a group may be only a fragment of its pathway. Arrows are two-way because the pipeline did not curate directions.

reaction | equation | compartment | EC | gene rule | PMID
MNXR2597_i: GDP-L-fucose:NADP+ 4-oxidoreductase (3,5-epimerizing) | H(+) + GDP-4-dehydro-6-deoxy-alpha-D-mannose(2-) + NADPH ⇌ GDP-beta-L-fucose(2-) + NADP(+) | intracellular | 1.1.1.271 | BMNI_II0381 or BMNI_II0382 | -
MNXR55988_i: UDP-N-acetylmuramate:NADP+ oxidoreductase | H(+) + UDP-N-acetyl-3-O-(1-carboxylatovinyl)-alpha-D-glucosamine + NADPH ⇌ NADP(+) + UDP-N-acetyl-alpha-D-muramate | intracellular | 1.1.1.158 | BMNI_I1382 | -
MNXR56251_i: UDP-N-acetylmuramate:NADP+ oxidoreductase | H(+) + NADH(2-) + UDP-N-acetyl-3-O-(1-carboxylatovinyl)-alpha-D-glucosamine ⇌ UDP-N-acetyl-alpha-D-muramate + NAD(+) | intracellular | 1.1.1.158 | BMNI_I1382 | -
MNXR24865_i: UDP-glucose:NAD+ 6-oxidoreductase | H2O + UDP-D-glucose(2-) + 2 NAD(+) ⇌ 3 H(+) + 2 NADH(2-) + UDP-alpha-D-glucuronate(3-) | intracellular | 1.1.1.22 | BMNI_II0508 | -
MNXR2783_i: GDP-mannose 4,6-hydro-lyase (GDP-4-dehydro-6-deoxy-D-mannose-forming) | H2O + GDP-4-dehydro-6-deoxy-alpha-D-mannose(2-) ⇌ GDP-alpha-D-mannose | intracellular | 4.2.1.47 | BMNI_I0530 or BMNI_II0383 | -
MNXR3412_i: GTP:alpha-D-mannose-1-phosphate guanylyltransferase | H(+) + GTP + alpha-D-mannose 1-phosphate(2-) ⇌ diphosphate(3-) + GDP-alpha-D-mannose | intracellular | 2.7.7.13 | BMNI_I0547 or BMNI_II0329 | -
MNXR55693_i: GDP:D-mannose-1-phosphate guanylyltransferase | H(+) + GDP-alpha-D-mannose + phosphate ⇌ H(+) + GDP(2-) + alpha-D-mannose 1-phosphate(2-) | intracellular | 2.7.7.22 | BMNI_I0547 or BMNI_II0329 | -
MNXR4351_i: D-mannose 6-phosphate 1,6-phosphomutase | alpha-D-mannose 1-phosphate(2-) ⇌ D-mannopyranose 6-phosphate(2-) | intracellular | 5.4.2.8 | BMNI_I0546 or BMNI_II0330 | -
MNXR15097_i: Protein-N(pai)-phosphohistidine:sugar N(pai)-phosphotransferase | 2 H(+) + D-mannopyranose 6-phosphate(2-) + Protein histidine ⇌ D-mannopyranose + Protein N(pi)-phospho-L-histidine | intracellular | 2.7.1.69 | BMNI_I1995 | -
MNXR2949_i: ATP:D-mannose 6-phosphotransferase | H(+) + D-mannopyranose 6-phosphate(2-) + ADP ⇌ D-mannopyranose + ATP | intracellular | 2.7.1.1, 2.7.1.7 | BMNI_I1995 | -
MNXR35641_i: D-mannose-6-phosphate aldose-ketose-isomerase | beta-D-fructofuranose 6-phosphate(2-) ⇌ D-mannopyranose 6-phosphate(2-) | intracellular | 5.3.1.8 | BMNI_I0548 | -
MNXR37123_i: UTP:alpha-D-glucose-1-phosphate uridylyltransferase | H(+) + diphosphate(3-) + UDP-D-glucose(2-) ⇌ H(+) + UTP (3-) + alpha-D-glucose 1-phosphate(2-) | intracellular | 2.7.7.9 | BMNI_II0069 | -
MNXR34277_i: alpha-D-Glucose 1-phosphate 1,6-phosphomutase | alpha-D-glucose 6-phosphate(2-) ⇌ alpha-D-glucose 1-phosphate(2-) | intracellular | 5.4.2.10, 5.4.2.2, 5.4.2.5, 5.4.2.6, 5.4.2.8 | BMNI_I0056 | -
MNXR33817_i: CTP:alpha-D-glucose-1-phosphate cytidylyltransferase | H(+) + diphosphate(3-) + CDP-D-glucose(2-) ⇌ H(+) + CTP(3-) + alpha-D-glucose 1-phosphate(2-) | intracellular | 2.7.7.33 | BMNI_II0405 | -
MNXR5200_i: UTP:N-acetyl-alpha-D-glucosamine-1-phosphate uridylyltransferase | H(+) + diphosphate(3-) + UDP-N-acetyl-alpha-D-glucosamine(2-) ⇌ H(+) + UTP (3-) + N-acetyl-alpha-D-glucosamine 1-phosphate(2-) | intracellular | 2.7.7.23 | BMNI_II0549 | -
MNXR2417_i: Acetyl-CoA:D-glucosamine-1-phosphate N-acetyltransferase | H(+) + CoA + N-acetyl-alpha-D-glucosamine 1-phosphate(2-) ⇌ acetyl-CoA(4-) + alpha-D-glucosamine 1-phosphate(1-) | intracellular | 2.3.1.157 | BMNI_II0549 | -
MNXR375_i: acetyl-CoA:D-glucosamine-6-phosphate N-acetyltransferase | H(+) + CoA + N-acetyl-D-glucosamine 6-phosphate ⇌ acetyl-CoA(4-) + 2-ammonio-2-deoxy-D-glucopyranose 6-phosphate(1-) | intracellular | 2.3.1.4 | BMNI_II0848 | -
MNXR37162_i: L-glutamine:D-fructose-6-phosphate isomerase (deaminating) | L-glutamine zwitterion + beta-D-fructofuranose 6-phosphate(2-) ⇌ 2-ammonio-2-deoxy-D-glucopyranose 6-phosphate(1-) + L-glutamate | intracellular | 2.6.1.16 | BMNI_II0548 or BMNI_II0849 | -
MNXR542_i: N-Acetyl-D-glucosamine-6-phosphate amidohydrolase | H2O + N-acetyl-D-glucosamine 6-phosphate ⇌ acetate + 2-ammonio-2-deoxy-D-glucopyranose 6-phosphate(1-) | intracellular | 3.5.1.25 | BMNI_II0848 | -
MNXR4183_i: D-Glucosamine 1-phosphate 1,6-phosphomutase | alpha-D-glucosamine 1-phosphate(1-) ⇌ 2-ammonio-2-deoxy-D-glucopyranose 6-phosphate(1-) | intracellular | 5.4.2.10, 5.4.2.2 | BMNI_I1625 | -
MNXR37125_i: D-glucosamine-6-phosphate aminohydrolase (ketol isomerizing) | H2O + 2-ammonio-2-deoxy-D-glucopyranose 6-phosphate(1-) ⇌ NH4(+) + beta-D-fructofuranose 6-phosphate(2-) | intracellular | 3.5.99.6 | BMNI_II0548 or BMNI_II0849 | -
MNXR35757_i: alpha-D-Glucose 6-phosphate ketol-isomerase | beta-D-fructofuranose 6-phosphate(2-) ⇌ alpha-D-glucose 6-phosphate(2-) | intracellular | 5.3.1.9 | BMNI_I0312 | -
MNXR14890_i: ATP:alpha-D-glucose 6-phosphotransferase | H(+) + alpha-D-glucose 6-phosphate(2-) + ADP ⇌ ATP + alpha-D-glucose | intracellular | 2.7.1.1, 2.7.1.2 | BMNI_II0990 | -
MNXR14977_i: Polyphosphate:D-glucose 6-phosphotransferase | an oligophosphate + alpha-D-glucose ⇌ an oligophosphate + alpha-D-glucose 6-phosphate(2-) | intracellular | 2.7.1.63 | BMNI_II0990 | -
MNXR35952_i: ATP:D-fructose 6-phosphotransferase | H(+) + ADP + beta-D-fructofuranose 6-phosphate(2-) ⇌ beta-D-fructofuranose + ATP | intracellular | 2.7.1.1, 2.7.1.4 | BMNI_I0116 | -
MNXR55998_i: UDP-glucose 4-epimerase | UDP-D-glucose(2-) ⇌ UDP-alpha-D-galactose | intracellular | 5.1.3.2 | BMNI_I0710 or BMNI_I1038 or BMNI_II0505 | -
MNXR55980_i: Phosphoenolpyruvate:UDP-N-acetyl-D-glucosamine 1-carboxyvinyl-transferase | UDP-N-acetyl-alpha-D-glucosamine(2-) + phosphoenolpyruvate ⇌ UDP-N-acetyl-3-O-(1-carboxylatovinyl)-alpha-D-glucosamine + phosphate | intracellular | 2.5.1.7 | BMNI_I0283 | -
MNXR5635_i: chitobiose N-acetylglucosaminohydrolase | N,N'-diacetylchitobiose + H2O ⇌ 2 N-acetyl-D-glucosamine | intracellular | 3.2.1.52 | BMNI_I0865 | -

Genes: BMNI_I0312, BMNI_I0056, BMNI_II0990, BMNI_II0069, BMNI_II0508, BMNI_I1995, BMNI_I0116, BMNI_I0548, BMNI_I0546, BMNI_II0330, BMNI_II0381, BMNI_II0382, BMNI_I0530, BMNI_II0383, BMNI_I0547, BMNI_II0329, BMNI_I0710, BMNI_I1038, BMNI_II0505, BMNI_II0548, BMNI_II0849, BMNI_II0405, BMNI_II0549, BMNI_II0848, BMNI_I1625, BMNI_I0283, BMNI_I1382, BMNI_I0865